Sulfolipid Biosynthesis in an organism or community that the file does not name
Subsystem of bg11-EX_photon_e:95.61-wt_39Context_Model (extrevaro/e-merlin), a genome-scale metabolic model of an organism or community that the file does not name. It holds 10 reactions and 2 genes.
The model file names no subsystems; reactions are grouped by the subsystem or pathway that their identifiers have in BiGG, VMH, KEGG or MetaCyc, so a group may be only a fragment of its pathway.

1. UDP-6-sulfo-6-deoxyglucose sulfohydrolase (SQD1), EC 3.13.1.1
   H+ + UDPglucose + Sulfite → H2O + UDP-6-sulfoquinovose  (cytosol)
   Genes: SGL_RS04850

2. Sulfoquinovosyltransferase  (n-C16 0) (SQD2_160)
   H2O + 1,2-Diacyl-sn-glycerol (dihexadecanoyl, n-C16:0) + UDP-6-sulfoquinovose → H+ + UDP C9H11N2O12P2 + Sulfoquinovosyldiacylglycerol (n-C16 0)  (cytosol)
   Genes: SGL_RS12975

3. Sulfoquinovosyltransferase  (n-C16 1) (SQD2_161)
   H2O + 1,2-Diacyl-sn-glycerol (dihexadec-9-enoyl, n-C16:1) + UDP-6-sulfoquinovose → H+ + UDP C9H11N2O12P2 + Sulfoquinovosyldiacylglycerol (n-C16 1)  (cytosol)
   Genes: SGL_RS12975

4. Sulfoquinovosyltransferase  (n-C18 3) (SQD2_183_6_9_12)
   H2O + 1,2-Diacyl-sn-glycerol (dioctadec-6-9-12-trienoyl, n-C18 3) + UDP-6-sulfoquinovose → H+ + UDP C9H11N2O12P2 + Sulfoquinovosyldiacylglycerol (n-C18 3)  (cytosol)
   Genes: SGL_RS12975

5. Sulfoquinovosyltransferase  (n-C18 0) (SQD2_180)
   H2O + 1,2-Diacyl-sn-glycerol (dioctadecanoyl, n-C18:0) + UDP-6-sulfoquinovose → H+ + UDP C9H11N2O12P2 + Sulfoquinovosyldiacylglycerol (n-C18 0)  (cytosol)
   Genes: SGL_RS12975

6. Sulfoquinovosyltransferase  (n-C18 1) (SQD2_181)
   H2O + 1,2-Diacyl-sn-glycerol (dioctadec-11-enoyl, n-C18:1) + UDP-6-sulfoquinovose → H+ + UDP C9H11N2O12P2 + Sulfoquinovosyldiacylglycerol (n-C18 1)  (cytosol)
   Genes: SGL_RS12975

7. Sulfoquinovosyltransferase  (n-C18 1) (SQD2_181_9)
   H2O + 1,2-Diacyl-sn-glycerol (dioctadec-9-enoyl, n-C18 1) + UDP-6-sulfoquinovose → H+ + UDP C9H11N2O12P2 + Sulfoquinovosyldiacylglycerol (n-C18 1)  (cytosol)
   Genes: SGL_RS12975

8. Sulfoquinovosyltransferase  (n-C18 2) (SQD2_182_9_12)
   H2O + 1,2-Diacyl-sn-glycerol (dioctadec-9-12-dienoyl, n-C18 2) + UDP-6-sulfoquinovose → H+ + UDP C9H11N2O12P2 + Sulfoquinovosyldiacylglycerol (n-C18 2)  (cytosol)
   Genes: SGL_RS12975

9. Sulfoquinovosyltransferase  (n-C18 3) (SQD2_183_9_12_15)
   H2O + 1,2-Diacyl-sn-glycerol (dioctadec-9-12-15-trienoyl, n-C18 3) + UDP-6-sulfoquinovose → H+ + UDP C9H11N2O12P2 + Sulfoquinovosyldiacylglycerol (n-C18 3)  (cytosol)
   Genes: SGL_RS12975

10. Sulfoquinovosyltransferase  (n-C18 4) (SQD2_184_6_9_12_15)
   H2O + 1,2-Diacyl-sn-glycerol (dioctadec-6-9-12-15-tetraenoyl, n-C18 4) + UDP-6-sulfoquinovose → H+ + UDP C9H11N2O12P2 + Sulfoquinovosyldiacylglycerol (n-C18 4)  (cytosol)
   Genes: SGL_RS12975